Path2Models BMID000000142841: Pantothenate and CoA biosynthesis
Organism: Mycobacterium canettii CIPT 140070010
19 reactions and 20 genes.
The model assigns no subsystems; reactions are grouped by the KEGG pathway of their KEGG reaction, so a group may be only a fragment of its pathway. Arrows are two-way because the pipeline did not curate directions.

1. pyruvate:pyruvate acetaldehydetransferase (decarboxylating), EC 2.2.1.6, 4.1.3.18
   H(+) + 2 pyruvate ⇌ CO(2) + 2-acetyllactate  (intracellular)
   Genes: BN42_30081 or BN42_41010 or BN42_41011 or BN42_50148 or BN42_80003

2. 2,3-Dihydroxy-3-methylbutanoate:NADP+ oxidoreductase (isomerizing), EC 1.1.1.86
   H(+) + 2-acetyllactate + NADPH ⇌ NADP(+) + 2,3-dihydroxy-3-methylbutanoate  (intracellular)
   Genes: BN42_41009

3. 2,3-Dihydroxy-3-methylbutanoate hydro-lyase, EC 4.2.1.9
   2,3-dihydroxy-3-methylbutanoate ⇌ H2O + 3-methyl-2-oxobutanoate  (intracellular)
   Genes: BN42_10233

4. L-Valine:2-oxoglutarate aminotransferase, EC 2.6.1.42, 2.6.1.6
   3-methyl-2-oxobutanoate + L-glutamate ⇌ L-valine zwitterion + 2-oxoglutarate  (intracellular)
   Genes: BN42_40127 or BN42_20066

5. 5,10-Methylenetetrahydrofolate:3-methyl-2-oxobutanoate hydroxymethyltransferase, EC 2.1.2.11
   (6R)-5,10-methylenetetrahydrofolate + H2O + 3-methyl-2-oxobutanoate ⇌ (6S)-5,6,7,8-tetrahydrofolate + 2-dehydropantoate  (intracellular)
   Genes: BN42_40146

6. (R)-Pantoate:NADP+ 2-oxidoreductase, EC 1.1.1.169
   H(+) + NADPH + 2-dehydropantoate ⇌ NADP(+) + (R)-pantoate  (intracellular)
   Genes: BN42_40554

7. (R)-Pantoate:beta-alanine ligase (AMP-forming), EC 6.3.2.1
   H(+) + diphosphate(3-) + AMP + (R)-pantothenate ⇌ beta-alanine zwitterion + ATP + (R)-pantoate  (intracellular)
   Genes: BN42_90101

8. L-aspartate 1-carboxy-lyase (beta-alanine-forming), EC 4.1.1.11, 4.1.1.15
   H(+) + L-aspartate(1-) ⇌ CO(2) + beta-alanine zwitterion  (intracellular)
   Genes: BN42_50108 or BN42_90100

9. Pantothenate amidohydrolase, EC 3.5.1.22
   H2O + (R)-pantothenate ⇌ beta-alanine zwitterion + (R)-pantoate  (intracellular)
   Genes: BN42_90101

10. N-[(R)-4'-Phosphopantothenoyl]-L-cysteine carboxy-lyase, EC 4.1.1.36
   H(+) + N-[(R)-4-phosphonatopantothenoyl]-L-cysteinate ⇌ CO(2) + D-pantetheine 4'-phosphate  (intracellular)
   Genes: BN42_21308

11. ATP:pantothenate 4'-phosphotransferase, EC 2.7.1.33, 2.7.1.34
   H(+) + D-pantetheine 4'-phosphate + ADP ⇌ pantetheine + ATP  (intracellular)
   Genes: BN42_20939 or BN42_90099

12. ATP:pantetheine-4'-phosphate adenylyltransferase, EC 2.7.7.3
   H(+) + ATP + D-pantetheine 4'-phosphate ⇌ diphosphate(3-) + 3'-dephospho-CoA(2-)  (intracellular)
   Genes: BN42_40966

13. ATP:dephospho-CoA 3'-phosphotransferase, EC 2.7.1.24
   H(+) + CoA + ADP ⇌ ATP + 3'-dephospho-CoA(2-)  (intracellular)
   Genes: BN42_21555

14. Dephospho-CoA nucleotidohydrolase, EC 3.6.1.9
   H2O + 3'-dephospho-CoA(2-) ⇌ 2 H(+) + AMP + D-pantetheine 4'-phosphate  (intracellular)
   Genes: BN42_40966

15. (R)-4'-Phosphopantothenate:L-cysteine ligase, EC 6.3.2.5
   H(+) + diphosphate(3-) + AMP + N-[(R)-4-phosphonatopantothenoyl]-L-cysteinate ⇌ ATP + (R)-4'-phosphopantothenate + L-cysteine zwitterion  (intracellular)
   Genes: BN42_21308

16. (R)-4'-Phosphopantothenate:L-cysteine ligase, EC 6.3.2.5
   (R)-4'-phosphopantothenate + L-cysteine zwitterion + CTP(3-) ⇌ H(+) + diphosphate(3-) + CMP + N-[(R)-4-phosphonatopantothenoyl]-L-cysteinate  (intracellular)
   Genes: BN42_21308

17. ATP:pantothenate 4'-phosphotransferase, EC 2.7.1.33
   H(+) + N-[(R)-4-phosphonatopantothenoyl]-L-cysteinate + ADP ⇌ ATP + N-[(R)-pantothenoyl]-L-cysteinate  (intracellular)
   Genes: BN42_20939 or BN42_90099

18. ATP:pantothenate 4'-phosphotransferase, EC 2.7.1.33
   H(+) + (R)-4'-phosphopantothenate + ADP ⇌ ATP + (R)-pantothenate  (intracellular)
   Genes: BN42_20939 or BN42_90099

19. CoA:apo-[acyl-carrier-protein] pantetheinephosphotransferase, EC 2.7.8.-, 2.7.8.7
   CoA + apo-[acyl-carrier protein] ⇌ adenosine 3',5'-bisphosphate + holo-[acyl-carrier protein]  (intracellular)
   Genes: BN42_40481